Transport, extracellular in an organism or community that the file does not name (part 2 of 2)
Subsystem of Pseudomonas_E_iridis_S37_bc32_testmultiplegenomes (TheMEMOLab/SalmonMicrobialGenomeAtlas_SMGA), a genome-scale metabolic model of an organism or community that the file does not name. It holds 149 reactions and 216 genes.

reaction | equation | compartment | EC | gene rule | PMID
Maltotriose transport via ABC system | ATP [cytosol] + H2O [cytosol] + maltotriose [extracellular space] -> ADP [cytosol] + H+ [cytosol] + maltotriose [cytosol] + phosphate [cytosol] | several | 3.6.3 | Pseudomonas_E_iridis_S37_bc32__testmultiplegenomes.RAST.CDS.352 | -
maltose transport via ABC system | ATP [cytosol] + H2O [cytosol] + Maltose [extracellular space] -> ADP [cytosol] + H+ [cytosol] + Maltose [cytosol] + phosphate [cytosol] | several | 3.6.3.19 | Pseudomonas_E_iridis_S37_bc32__testmultiplegenomes.RAST.CDS.3229 or Pseudomonas_E_iridis_S37_bc32__testmultiplegenomes.RAST.CDS.352 or Pseudomonas_E_iridis_S37_bc32__testmultiplegenomes.RAST.CDS.3228 | -
maltose transport via PEP:Pyr PTS | Maltose [extracellular space] + Phosphoenolpyruvate [cytosol] -> Maltose 6-phosphate [cytosol] + Pyruvate [cytosol] | several | - | Pseudomonas_E_iridis_S37_bc32__testmultiplegenomes.RAST.CDS.352 or (Pseudomonas_E_iridis_S37_bc32__testmultiplegenomes.RAST.CDS.354 or Pseudomonas_E_iridis_S37_bc32__testmultiplegenomes.RAST.CDS.4131 or Pseudomonas_E_iridis_S37_bc32__testmultiplegenomes.RAST.CDS.3905) | -
D-malate reversible transport via proton symport | H+ [extracellular space] + D-Malate [extracellular space] <-> H+ [cytosol] + D-Malate [cytosol] | several | - | Pseudomonas_E_iridis_S37_bc32__testmultiplegenomes.RAST.CDS.732 | -
L-malate reversible transport via proton symport | H+ [extracellular space] + L-malate [extracellular space] <-> H+ [cytosol] + L-malate [cytosol] | several | - | Pseudomonas_E_iridis_S37_bc32__testmultiplegenomes.RAST.CDS.41 | -
D-mannose transport via PEP:Pyr PTS | D-Mannose [extracellular space] + Phosphoenolpyruvate [cytosol] -> D-Mannose 6-phosphate [cytosol] + Pyruvate [cytosol] | several | - | Pseudomonas_E_iridis_S37_bc32__testmultiplegenomes.RAST.CDS.354 or Pseudomonas_E_iridis_S37_bc32__testmultiplegenomes.RAST.CDS.3905 or Pseudomonas_E_iridis_S37_bc32__testmultiplegenomes.RAST.CDS.4131 | -
D-methionine transport via ABC system | ATP [cytosol] + H2O [cytosol] + D-Methionine [extracellular space] -> ADP [cytosol] + H+ [cytosol] + D-Methionine [cytosol] + phosphate [cytosol] | several | - | (Pseudomonas_E_iridis_S37_bc32__testmultiplegenomes.RAST.CDS.4713 or Pseudomonas_E_iridis_S37_bc32__testmultiplegenomes.RAST.CDS.4849) and (Pseudomonas_E_iridis_S37_bc32__testmultiplegenomes.RAST.CDS.4848 or Pseudomonas_E_iridis_S37_bc32__testmultiplegenomes.RAST.CDS.4722 or Pseudomonas_E_iridis_S37_bc32__testmultiplegenomes.RAST.CDS.4711) | -
L-methionine S-oxide transport via ABC system | ATP [cytosol] + H2O [cytosol] + L-Methionine Sulfoxide [extracellular space] -> ADP [cytosol] + H+ [cytosol] + L-Methionine Sulfoxide [cytosol] + phosphate [cytosol] | several | - | (Pseudomonas_E_iridis_S37_bc32__testmultiplegenomes.RAST.CDS.4713 or Pseudomonas_E_iridis_S37_bc32__testmultiplegenomes.RAST.CDS.4849) and (Pseudomonas_E_iridis_S37_bc32__testmultiplegenomes.RAST.CDS.4848 or Pseudomonas_E_iridis_S37_bc32__testmultiplegenomes.RAST.CDS.4722 or Pseudomonas_E_iridis_S37_bc32__testmultiplegenomes.RAST.CDS.4711) | -
L-methionine R-oxide transport via ABC system | ATP [cytosol] + H2O [cytosol] + L-methionine-R-sulfoxide [extracellular space] -> ADP [cytosol] + H+ [cytosol] + L-methionine-R-sulfoxide [cytosol] + phosphate [cytosol] | several | - | (Pseudomonas_E_iridis_S37_bc32__testmultiplegenomes.RAST.CDS.4849 or Pseudomonas_E_iridis_S37_bc32__testmultiplegenomes.RAST.CDS.4713) and (Pseudomonas_E_iridis_S37_bc32__testmultiplegenomes.RAST.CDS.4722 or Pseudomonas_E_iridis_S37_bc32__testmultiplegenomes.RAST.CDS.4711 or Pseudomonas_E_iridis_S37_bc32__testmultiplegenomes.RAST.CDS.4848) | -
L-methionine transport via ABC system | ATP [cytosol] + H2O [cytosol] + L-methionine [extracellular space] -> ADP [cytosol] + H+ [cytosol] + L-methionine [cytosol] + phosphate [cytosol] | several | - | ((Pseudomonas_E_iridis_S37_bc32__testmultiplegenomes.RAST.CDS.4713 or Pseudomonas_E_iridis_S37_bc32__testmultiplegenomes.RAST.CDS.4849) and (Pseudomonas_E_iridis_S37_bc32__testmultiplegenomes.RAST.CDS.4848 or Pseudomonas_E_iridis_S37_bc32__testmultiplegenomes.RAST.CDS.4722 or Pseudomonas_E_iridis_S37_bc32__testmultiplegenomes.RAST.CDS.4711)) or (Pseudomonas_E_iridis_S37_bc32__testmultiplegenomes.RAST.CDS.4850 or Pseudomonas_E_iridis_S37_bc32__testmultiplegenomes.RAST.CDS.4712) | -
mannitol transport via PEP:Pyr PTS | D-Mannitol [extracellular space] + Phosphoenolpyruvate [cytosol] -> D-Mannitol 1-phosphate [cytosol] + Pyruvate [cytosol] | several | - | Pseudomonas_E_iridis_S37_bc32__testmultiplegenomes.RAST.CDS.354 or Pseudomonas_E_iridis_S37_bc32__testmultiplegenomes.RAST.CDS.4131 or Pseudomonas_E_iridis_S37_bc32__testmultiplegenomes.RAST.CDS.3905 | -
manganese transport in via proton symport | H+ [extracellular space] + Mn2+ [extracellular space] -> H+ [cytosol] + Mn2+ [cytosol] | several | - | - | -
methanesulfonate transport via ABC system (periplasm) | ATP [cytosol] + H2O [cytosol] + methanesulfonate [extracellular space] -> ADP [cytosol] + H+ [cytosol] + methanesulfonate [cytosol] + phosphate [cytosol] | several | - | Pseudomonas_E_iridis_S37_bc32__testmultiplegenomes.RAST.CDS.5309 or Pseudomonas_E_iridis_S37_bc32__testmultiplegenomes.RAST.CDS.5311 or Pseudomonas_E_iridis_S37_bc32__testmultiplegenomes.RAST.CDS.5312 | -
Sodium Proton Antiporter (H:Na Is 1:1) | H+ [extracellular space] + Sodium [cytosol] <-> H+ [cytosol] + Sodium [extracellular space] | several | - | Pseudomonas_E_iridis_S37_bc32__testmultiplegenomes.RAST.CDS.1011 or Pseudomonas_E_iridis_S37_bc32__testmultiplegenomes.RAST.CDS.3553 or Pseudomonas_E_iridis_S37_bc32__testmultiplegenomes.RAST.CDS.3015 or Pseudomonas_E_iridis_S37_bc32__testmultiplegenomes.RAST.CDS.4439 or Pseudomonas_E_iridis_S37_bc32__testmultiplegenomes.RAST.CDS.3813 or Pseudomonas_E_iridis_S37_bc32__testmultiplegenomes.RAST.CDS.3813 or Pseudomonas_E_iridis_S37_bc32__testmultiplegenomes.RAST.CDS.4943 or (Pseudomonas_E_iridis_S37_bc32__testmultiplegenomes.RAST.CDS.3663 or Pseudomonas_E_iridis_S37_bc32__testmultiplegenomes.RAST.CDS.2086 or Pseudomonas_E_iridis_S37_bc32__testmultiplegenomes.RAST.CDS.2024 or Pseudomonas_E_iridis_S37_bc32__testmultiplegenomes.RAST.CDS.700 or Pseudomonas_E_iridis_S37_bc32__testmultiplegenomes.RAST.CDS.2067) or Pseudomonas_E_iridis_S37_bc32__testmultiplegenomes.RAST.CDS.3341 or Pseudomonas_E_iridis_S37_bc32__testmultiplegenomes.RAST.CDS.3343 or Pseudomonas_E_iridis_S37_bc32__testmultiplegenomes.RAST.CDS.3340 or Pseudomonas_E_iridis_S37_bc32__testmultiplegenomes.RAST.CDS.3342 or Pseudomonas_E_iridis_S37_bc32__testmultiplegenomes.RAST.CDS.248 or (Pseudomonas_E_iridis_S37_bc32__testmultiplegenomes.RAST.CDS.1986 or Pseudomonas_E_iridis_S37_bc32__testmultiplegenomes.RAST.CDS.3884) or Pseudomonas_E_iridis_S37_bc32__testmultiplegenomes.RAST.CDS.2379 | -
Transport of Ammonium ion | Ammonium [extracellular space] <-> Ammonium [cytosol] | several | - | - | -
nickel transport via ABC system | ATP [cytosol] + H2O [cytosol] + nickel [extracellular space] -> ADP [cytosol] + H+ [cytosol] + nickel [cytosol] + phosphate [cytosol] | several | 3.6.3.24 | (Pseudomonas_E_iridis_S37_bc32__testmultiplegenomes.RAST.CDS.2528 or Pseudomonas_E_iridis_S37_bc32__testmultiplegenomes.RAST.CDS.1821) or Pseudomonas_E_iridis_S37_bc32__testmultiplegenomes.RAST.CDS.1822 | -
NMN permease | NMN [extracellular space] -> NMN [cytosol] | several | - | Pseudomonas_E_iridis_S37_bc32__testmultiplegenomes.RAST.CDS.2181 | -
nitrite transport in via proton symport, reversible | H+ [extracellular space] + Nitrite [extracellular space] <-> H+ [cytosol] + Nitrite [cytosol] | several | - | Pseudomonas_E_iridis_S37_bc32__testmultiplegenomes.RAST.CDS.3102 | -
nitrate transport in via proton symport | H+ [extracellular space] + Nitrate [extracellular space] -> H+ [cytosol] + Nitrate [cytosol] | several | - | Pseudomonas_E_iridis_S37_bc32__testmultiplegenomes.RAST.CDS.3102 | -
O2 transport in via diffusion | O2 [extracellular space] -> O2 [cytosol] | several | - | - | -
Octadecanoate transport via proton symport | H+ [extracellular space] + octadecanoate (n-C18:0) [extracellular space] -> H+ [cytosol] + octadecanoate (n-C18:0) [cytosol] | several | - | Pseudomonas_E_iridis_S37_bc32__testmultiplegenomes.RAST.CDS.3259 | -
Oxalate secretion by diffusion | oxalate(2-) [cytosol] -> oxalate(2-) [extracellular space] | several | - | - | -
Lead (Pb+2) ABC transporter | ATP [cytosol] + H2O [cytosol] + Lead [cytosol] -> ADP [cytosol] + H+ [cytosol] + Lead [extracellular space] + phosphate [cytosol] | several | - | Pseudomonas_E_iridis_S37_bc32__testmultiplegenomes.RAST.CDS.5348 or Pseudomonas_E_iridis_S37_bc32__testmultiplegenomes.RAST.CDS.5185 or Pseudomonas_E_iridis_S37_bc32__testmultiplegenomes.RAST.CDS.4973 or Pseudomonas_E_iridis_S37_bc32__testmultiplegenomes.RAST.CDS.4248 or Pseudomonas_E_iridis_S37_bc32__testmultiplegenomes.RAST.CDS.4249 | -
L-phenylalanine reversible transport via proton symport | H+ [extracellular space] + L-phenylalanine [extracellular space] <-> H+ [cytosol] + L-phenylalanine [cytosol] | several | - | Pseudomonas_E_iridis_S37_bc32__testmultiplegenomes.RAST.CDS.3431 or Pseudomonas_E_iridis_S37_bc32__testmultiplegenomes.RAST.CDS.3432 | -
phosphate transport via ABC system | ATP [cytosol] + H2O [cytosol] + phosphate [extracellular space] -> ADP [cytosol] + H+ [cytosol] + 2 phosphate [cytosol] | several | 3.6.3.27 | Pseudomonas_E_iridis_S37_bc32__testmultiplegenomes.RAST.CDS.5071 or Pseudomonas_E_iridis_S37_bc32__testmultiplegenomes.RAST.CDS.5072 or Pseudomonas_E_iridis_S37_bc32__testmultiplegenomes.RAST.CDS.5074 or Pseudomonas_E_iridis_S37_bc32__testmultiplegenomes.RAST.CDS.5073 | -
PIt6b irreversible | H+ [extracellular space] + phosphate [extracellular space] -> H+ [cytosol] + phosphate [cytosol] | several | - | Pseudomonas_E_iridis_S37_bc32__testmultiplegenomes.RAST.CDS.3638 | -
PIt7ir | 3 Sodium [extracellular space] + phosphate [extracellular space] -> 3 Sodium [cytosol] + phosphate [cytosol] | several | - | Pseudomonas_E_iridis_S37_bc32__testmultiplegenomes.RAST.CDS.4881 | -
Pantothenate reversible transport via proton symport | H+ [extracellular space] + (R)-Pantothenate [extracellular space] <-> H+ [cytosol] + (R)-Pantothenate [cytosol] | several | - | - | -
Diphosphate export via proton symport | H+ [cytosol] + Diphosphate [cytosol] -> H+ [extracellular space] + Diphosphate [extracellular space] | several | - | Pseudomonas_E_iridis_S37_bc32__testmultiplegenomes.RAST.CDS.3638 | -
phosphonate transport via ABC system | ATP [cytosol] + H2O [cytosol] + Phosphonate [extracellular space] <-> ADP [cytosol] + H+ [cytosol] + phosphate [cytosol] + Phosphonate [cytosol] | several | - | Pseudomonas_E_iridis_S37_bc32__testmultiplegenomes.RAST.CDS.1658 or Pseudomonas_E_iridis_S37_bc32__testmultiplegenomes.RAST.CDS.1659 or Pseudomonas_E_iridis_S37_bc32__testmultiplegenomes.RAST.CDS.910 or Pseudomonas_E_iridis_S37_bc32__testmultiplegenomes.RAST.CDS.1657 | -
Transport of Proline via Pat4 | L-proline [extracellular space] <-> L-proline [cytosol] | several | - | Pseudomonas_E_iridis_S37_bc32__testmultiplegenomes.RAST.CDS.2046 or Pseudomonas_E_iridis_S37_bc32__testmultiplegenomes.RAST.CDS.2140 or Pseudomonas_E_iridis_S37_bc32__testmultiplegenomes.RAST.CDS.159 or Pseudomonas_E_iridis_S37_bc32__testmultiplegenomes.RAST.CDS.5070 | -
L-proline transport via ABC system | ATP [cytosol] + H2O [cytosol] + L-proline [extracellular space] -> ADP [cytosol] + H+ [cytosol] + phosphate [cytosol] + L-proline [cytosol] | several | - | (Pseudomonas_E_iridis_S37_bc32__testmultiplegenomes.RAST.CDS.1588 or Pseudomonas_E_iridis_S37_bc32__testmultiplegenomes.RAST.CDS.4576) or Pseudomonas_E_iridis_S37_bc32__testmultiplegenomes.RAST.CDS.4575 or Pseudomonas_E_iridis_S37_bc32__testmultiplegenomes.RAST.CDS.4574 | -
L proline transport in via proton symport | H+ [extracellular space] + L-proline [extracellular space] -> H+ [cytosol] + L-proline [cytosol] | several | - | Pseudomonas_E_iridis_S37_bc32__testmultiplegenomes.RAST.CDS.5070 or Pseudomonas_E_iridis_S37_bc32__testmultiplegenomes.RAST.CDS.159 or Pseudomonas_E_iridis_S37_bc32__testmultiplegenomes.RAST.CDS.2140 or Pseudomonas_E_iridis_S37_bc32__testmultiplegenomes.RAST.CDS.2046 | -
Na+/Proline-L Symporter | Sodium [extracellular space] + L-proline [extracellular space] -> Sodium [cytosol] + L-proline [cytosol] | several | - | Pseudomonas_E_iridis_S37_bc32__testmultiplegenomes.RAST.CDS.4479 | -
Putrescine-ABC transport | ATP [cytosol] + H2O [cytosol] + Putrescine [extracellular space] -> ADP [cytosol] + H+ [cytosol] + phosphate [cytosol] + Putrescine [cytosol] | several | 3.6.3.31 | ((Pseudomonas_E_iridis_S37_bc32__testmultiplegenomes.RAST.CDS.5321 or Pseudomonas_E_iridis_S37_bc32__testmultiplegenomes.RAST.CDS.2574) and (Pseudomonas_E_iridis_S37_bc32__testmultiplegenomes.RAST.CDS.5323 or Pseudomonas_E_iridis_S37_bc32__testmultiplegenomes.RAST.CDS.2576) and (Pseudomonas_E_iridis_S37_bc32__testmultiplegenomes.RAST.CDS.2575 or Pseudomonas_E_iridis_S37_bc32__testmultiplegenomes.RAST.CDS.5322)) or Pseudomonas_E_iridis_S37_bc32__testmultiplegenomes.RAST.CDS.5601 or Pseudomonas_E_iridis_S37_bc32__testmultiplegenomes.RAST.CDS.5599 or (Pseudomonas_E_iridis_S37_bc32__testmultiplegenomes.RAST.CDS.2577 or Pseudomonas_E_iridis_S37_bc32__testmultiplegenomes.RAST.CDS.5319 or Pseudomonas_E_iridis_S37_bc32__testmultiplegenomes.RAST.CDS.5320 or Pseudomonas_E_iridis_S37_bc32__testmultiplegenomes.RAST.CDS.2013) or Pseudomonas_E_iridis_S37_bc32__testmultiplegenomes.RAST.CDS.5598 or Pseudomonas_E_iridis_S37_bc32__testmultiplegenomes.RAST.CDS.5600 | -
riboflavin transport in via proton symport reversible | H+ [extracellular space] + Riboflavin [extracellular space] <-> H+ [cytosol] + Riboflavin [cytosol] | several | - | - | -
D-ribose transport via ABC system | ATP [cytosol] + H2O [cytosol] + D-ribose [extracellular space] -> ADP [cytosol] + H+ [cytosol] + phosphate [cytosol] + D-ribose [cytosol] | several | 3.6.3.17 | Pseudomonas_E_iridis_S37_bc32__testmultiplegenomes.RAST.CDS.2947 or Pseudomonas_E_iridis_S37_bc32__testmultiplegenomes.RAST.CDS.2949 or Pseudomonas_E_iridis_S37_bc32__testmultiplegenomes.RAST.CDS.2944 or Pseudomonas_E_iridis_S37_bc32__testmultiplegenomes.RAST.CDS.2948 | -
salicin transport via PEP:Pyr PTS | Phosphoenolpyruvate [cytosol] + Salicin [extracellular space] -> Pyruvate [cytosol] + Salicin 6-phosphate [cytosol] | several | - | Pseudomonas_E_iridis_S37_bc32__testmultiplegenomes.RAST.CDS.4131 or Pseudomonas_E_iridis_S37_bc32__testmultiplegenomes.RAST.CDS.3905 or Pseudomonas_E_iridis_S37_bc32__testmultiplegenomes.RAST.CDS.354 | -
D sorbitol transport via PEPPyr PTS | Phosphoenolpyruvate [cytosol] + D-glucitol [extracellular space] -> Pyruvate [cytosol] + D-Sorbitol 6-phosphate [cytosol] | several | - | Pseudomonas_E_iridis_S37_bc32__testmultiplegenomes.RAST.CDS.3905 or Pseudomonas_E_iridis_S37_bc32__testmultiplegenomes.RAST.CDS.4131 or Pseudomonas_E_iridis_S37_bc32__testmultiplegenomes.RAST.CDS.354 | -
L-serine reversible transport via proton symport | H+ [extracellular space] + L-serine [extracellular space] <-> H+ [cytosol] + L-serine [cytosol] | several | - | Pseudomonas_E_iridis_S37_bc32__testmultiplegenomes.RAST.CDS.1520 | -
Siroheme transport via ABC system | ATP [cytosol] + H2O [cytosol] + Siroheme [extracellular space] -> ADP [cytosol] + H+ [cytosol] + phosphate [cytosol] + Siroheme [cytosol] | several | - | - | -
sulfate transport in via proton symport | H+ [extracellular space] + sulfate [extracellular space] <-> H+ [cytosol] + sulfate [cytosol] | several | - | Pseudomonas_E_iridis_S37_bc32__testmultiplegenomes.RAST.CDS.4891 or Pseudomonas_E_iridis_S37_bc32__testmultiplegenomes.RAST.CDS.1443 or Pseudomonas_E_iridis_S37_bc32__testmultiplegenomes.RAST.CDS.697 or Pseudomonas_E_iridis_S37_bc32__testmultiplegenomes.RAST.CDS.5810 | -
spermidine transport via ABC system | ATP [cytosol] + H2O [cytosol] + Spermidine [extracellular space] -> ADP [cytosol] + H+ [cytosol] + phosphate [cytosol] + Spermidine [cytosol] | several | 3.6.3.31 | ((Pseudomonas_E_iridis_S37_bc32__testmultiplegenomes.RAST.CDS.5321 or Pseudomonas_E_iridis_S37_bc32__testmultiplegenomes.RAST.CDS.2574) and (Pseudomonas_E_iridis_S37_bc32__testmultiplegenomes.RAST.CDS.2576 or Pseudomonas_E_iridis_S37_bc32__testmultiplegenomes.RAST.CDS.5323) and (Pseudomonas_E_iridis_S37_bc32__testmultiplegenomes.RAST.CDS.2575 or Pseudomonas_E_iridis_S37_bc32__testmultiplegenomes.RAST.CDS.5322)) or Pseudomonas_E_iridis_S37_bc32__testmultiplegenomes.RAST.CDS.5601 or Pseudomonas_E_iridis_S37_bc32__testmultiplegenomes.RAST.CDS.5599 or Pseudomonas_E_iridis_S37_bc32__testmultiplegenomes.RAST.CDS.5598 or Pseudomonas_E_iridis_S37_bc32__testmultiplegenomes.RAST.CDS.5600 | -
succinate transport via proton symport | H+ [extracellular space] + Succinate [extracellular space] <-> H+ [cytosol] + Succinate [cytosol] | several | - | - | -
sucrose transport via PEP:Pyr PTS | Phosphoenolpyruvate [cytosol] + Sucrose [extracellular space] -> Pyruvate [cytosol] + Sucrose 6-phosphate [cytosol] | several | - | Pseudomonas_E_iridis_S37_bc32__testmultiplegenomes.RAST.CDS.4131 or Pseudomonas_E_iridis_S37_bc32__testmultiplegenomes.RAST.CDS.3905 or Pseudomonas_E_iridis_S37_bc32__testmultiplegenomes.RAST.CDS.354 | -
sulfoacetate transport via ABC system | ATP [cytosol] + H2O [cytosol] + sulfoacetate [extracellular space] -> ADP [cytosol] + H+ [cytosol] + phosphate [cytosol] + sulfoacetate [cytosol] | several | - | Pseudomonas_E_iridis_S37_bc32__testmultiplegenomes.RAST.CDS.5309 or Pseudomonas_E_iridis_S37_bc32__testmultiplegenomes.RAST.CDS.5311 or Pseudomonas_E_iridis_S37_bc32__testmultiplegenomes.RAST.CDS.5312 | -
sulfate transport via ABC system | ATP [cytosol] + H2O [cytosol] + sulfate [extracellular space] -> ADP [cytosol] + H+ [cytosol] + phosphate [cytosol] + sulfate [cytosol] | several | 3.6.3.25 | Pseudomonas_E_iridis_S37_bc32__testmultiplegenomes.RAST.CDS.4734 and Pseudomonas_E_iridis_S37_bc32__testmultiplegenomes.RAST.CDS.4735 and (Pseudomonas_E_iridis_S37_bc32__testmultiplegenomes.RAST.CDS.3326 or Pseudomonas_E_iridis_S37_bc32__testmultiplegenomes.RAST.CDS.4737) and Pseudomonas_E_iridis_S37_bc32__testmultiplegenomes.RAST.CDS.4736 | -
Thymidine Transport in via Proton Symport Reversible | H+ [extracellular space] + Thymidine [extracellular space] <-> H+ [cytosol] + Thymidine [cytosol] | several | - | Pseudomonas_E_iridis_S37_bc32__testmultiplegenomes.RAST.CDS.3186 | -
Thiamine Transport in via Proton Antiport | H+ [cytosol] + Thiamin [extracellular space] <-> H+ [extracellular space] + Thiamin [cytosol] | several | - | Pseudomonas_E_iridis_S37_bc32__testmultiplegenomes.RAST.CDS.2593 | -
trehalose transport via PEP:Pyr PTS | Phosphoenolpyruvate [cytosol] + Trehalose [extracellular space] -> Pyruvate [cytosol] + alpha,alpha-Trehalose 6-phosphate [cytosol] | several | 2.7.1.69 | Pseudomonas_E_iridis_S37_bc32__testmultiplegenomes.RAST.CDS.350 or Pseudomonas_E_iridis_S37_bc32__testmultiplegenomes.RAST.CDS.350 or (Pseudomonas_E_iridis_S37_bc32__testmultiplegenomes.RAST.CDS.4131 or Pseudomonas_E_iridis_S37_bc32__testmultiplegenomes.RAST.CDS.3905 or Pseudomonas_E_iridis_S37_bc32__testmultiplegenomes.RAST.CDS.354) | -
L-tryptophan reversible transport via proton symport | H+ [extracellular space] + L-tryptophan [extracellular space] <-> H+ [cytosol] + L-tryptophan [cytosol] | several | - | Pseudomonas_E_iridis_S37_bc32__testmultiplegenomes.RAST.CDS.3432 or Pseudomonas_E_iridis_S37_bc32__testmultiplegenomes.RAST.CDS.3431 | -
thiosulfate transport via ABC system | ATP [cytosol] + H2O [cytosol] + thiosulfate(2-) [extracellular space] -> ADP [cytosol] + H+ [cytosol] + phosphate [cytosol] + thiosulfate(2-) [cytosol] | several | 3.6.3.25 | Pseudomonas_E_iridis_S37_bc32__testmultiplegenomes.RAST.CDS.4734 or (Pseudomonas_E_iridis_S37_bc32__testmultiplegenomes.RAST.CDS.3326 or Pseudomonas_E_iridis_S37_bc32__testmultiplegenomes.RAST.CDS.4737) | -
Tetradecanoate transport via proton symport | H+ [extracellular space] + tetradecanoate (n-C14:0) [extracellular space] -> H+ [cytosol] + tetradecanoate (n-C14:0) [cytosol] | several | - | Pseudomonas_E_iridis_S37_bc32__testmultiplegenomes.RAST.CDS.3259 | -
L-tyrosine reversible transport via proton symport | H+ [extracellular space] + L-tyrosine [extracellular space] <-> H+ [cytosol] + L-tyrosine [cytosol] | several | - | Pseudomonas_E_iridis_S37_bc32__testmultiplegenomes.RAST.CDS.3432 or Pseudomonas_E_iridis_S37_bc32__testmultiplegenomes.RAST.CDS.3431 | -
uracil transport in via proton symport | H+ [extracellular space] + uracil [extracellular space] -> H+ [cytosol] + uracil [cytosol] | several | - | Pseudomonas_E_iridis_S37_bc32__testmultiplegenomes.RAST.CDS.2593 or Pseudomonas_E_iridis_S37_bc32__testmultiplegenomes.RAST.CDS.195 or Pseudomonas_E_iridis_S37_bc32__testmultiplegenomes.RAST.CDS.195 | -
Urea Transport via Facilitate Diffusion | Urea [extracellular space] <-> Urea [cytosol] | several | - | Pseudomonas_E_iridis_S37_bc32__testmultiplegenomes.RAST.CDS.3324 | -
Uridine Transport in via Proton Symport Reversible | H+ [extracellular space] + Uridine [extracellular space] <-> H+ [cytosol] + Uridine [cytosol] | several | - | Pseudomonas_E_iridis_S37_bc32__testmultiplegenomes.RAST.CDS.3186 | -
L-valine transport via ABC system | ATP [cytosol] + H2O [cytosol] + L-valine [extracellular space] -> ADP [cytosol] + H+ [cytosol] + phosphate [cytosol] + L-valine [cytosol] | several | - | Pseudomonas_E_iridis_S37_bc32__testmultiplegenomes.RAST.CDS.3650 or Pseudomonas_E_iridis_S37_bc32__testmultiplegenomes.RAST.CDS.3651 or Pseudomonas_E_iridis_S37_bc32__testmultiplegenomes.RAST.CDS.3648 or Pseudomonas_E_iridis_S37_bc32__testmultiplegenomes.RAST.CDS.3649 or Pseudomonas_E_iridis_S37_bc32__testmultiplegenomes.RAST.CDS.3652 | -
xanthine transport in via proton symport | H+ [extracellular space] + Xanthine [extracellular space] -> H+ [cytosol] + Xanthine [cytosol] | several | - | Pseudomonas_E_iridis_S37_bc32__testmultiplegenomes.RAST.CDS.2204 or Pseudomonas_E_iridis_S37_bc32__testmultiplegenomes.RAST.CDS.3212 or Pseudomonas_E_iridis_S37_bc32__testmultiplegenomes.RAST.CDS.4227 or Pseudomonas_E_iridis_S37_bc32__testmultiplegenomes.RAST.CDS.1480 | -
D-xylose transport via ABC system | ATP [cytosol] + H2O [cytosol] + aldehydo-D-xylose [extracellular space] -> ADP [cytosol] + H+ [cytosol] + phosphate [cytosol] + aldehydo-D-xylose [cytosol] | several | - | Pseudomonas_E_iridis_S37_bc32__testmultiplegenomes.RAST.CDS.2098 or Pseudomonas_E_iridis_S37_bc32__testmultiplegenomes.RAST.CDS.2099 or Pseudomonas_E_iridis_S37_bc32__testmultiplegenomes.RAST.CDS.2100 | -
Major Facilitator (Mfs) Tcdb:2.A.18.6.3 | L-glutamate [extracellular space] + Sodium [extracellular space] -> L-glutamate [cytosol] + Sodium [cytosol] | several | - | Pseudomonas_E_iridis_S37_bc32__testmultiplegenomes.RAST.CDS.5136 | -
cobalt transport in/out via permease (no H+) | Co2+ [cytosol] <-> Co2+ [extracellular space] | several | - | Pseudomonas_E_iridis_S37_bc32__testmultiplegenomes.RAST.CDS.3162 or Pseudomonas_E_iridis_S37_bc32__testmultiplegenomes.RAST.CDS.2165 or Pseudomonas_E_iridis_S37_bc32__testmultiplegenomes.RAST.CDS.3112 or Pseudomonas_E_iridis_S37_bc32__testmultiplegenomes.RAST.CDS.633 | -
Cobalt transport via ABC system | ATP [cytosol] + Co2+ [extracellular space] + H2O [cytosol] -> ADP [cytosol] + Co2+ [cytosol] + H+ [cytosol] + phosphate [cytosol] | several | - | Pseudomonas_E_iridis_S37_bc32__testmultiplegenomes.RAST.CDS.2121 or Pseudomonas_E_iridis_S37_bc32__testmultiplegenomes.RAST.CDS.2122 or Pseudomonas_E_iridis_S37_bc32__testmultiplegenomes.RAST.CDS.2120 | -
Copper transport via ABC system | ATP [cytosol] + Cu2+ [extracellular space] + H2O [cytosol] -> ADP [cytosol] + Cu2+ [cytosol] + H+ [cytosol] + phosphate [cytosol] | several | 3.6.3.4 | Pseudomonas_E_iridis_S37_bc32__testmultiplegenomes.RAST.CDS.5185 or Pseudomonas_E_iridis_S37_bc32__testmultiplegenomes.RAST.CDS.5348 or Pseudomonas_E_iridis_S37_bc32__testmultiplegenomes.RAST.CDS.4973 or Pseudomonas_E_iridis_S37_bc32__testmultiplegenomes.RAST.CDS.3059 or Pseudomonas_E_iridis_S37_bc32__testmultiplegenomes.RAST.CDS.4248 or Pseudomonas_E_iridis_S37_bc32__testmultiplegenomes.RAST.CDS.4249 | -
Copper export via ATPase | ATP [cytosol] + Cu2+ [cytosol] + H2O [cytosol] -> ADP [cytosol] + Cu2+ [extracellular space] + H+ [cytosol] + phosphate [cytosol] | several | 3.6.3, 3.6.3.4 | Pseudomonas_E_iridis_S37_bc32__testmultiplegenomes.RAST.CDS.4248 or Pseudomonas_E_iridis_S37_bc32__testmultiplegenomes.RAST.CDS.5185 or Pseudomonas_E_iridis_S37_bc32__testmultiplegenomes.RAST.CDS.5348 or Pseudomonas_E_iridis_S37_bc32__testmultiplegenomes.RAST.CDS.4973 or Pseudomonas_E_iridis_S37_bc32__testmultiplegenomes.RAST.CDS.3059 or Pseudomonas_E_iridis_S37_bc32__testmultiplegenomes.RAST.CDS.4249 | -
Transport of Ferrous Iron into Blood | Fe3+ [cytosol] -> Fe3+ [extracellular space] | several | - | - | -
iron (III) transport via ABC system | ATP [cytosol] + Fe3+ [extracellular space] + H2O [cytosol] -> ADP [cytosol] + Fe3+ [cytosol] + H+ [cytosol] + phosphate [cytosol] | several | 3.6.3.30 | Pseudomonas_E_iridis_S37_bc32__testmultiplegenomes.RAST.CDS.4391 | -
iron III transport | Fe3+ [extracellular space] -> Fe3+ [cytosol] | several | - | Pseudomonas_E_iridis_S37_bc32__testmultiplegenomes.RAST.CDS.1992 and (Pseudomonas_E_iridis_S37_bc32__testmultiplegenomes.RAST.CDS.1991 or Pseudomonas_E_iridis_S37_bc32__testmultiplegenomes.RAST.CDS.1993) | -
L-lysine transport via ABC system | ATP [cytosol] + H2O [cytosol] + L-lysine [extracellular space] -> ADP [cytosol] + H+ [cytosol] + L-lysine [cytosol] + phosphate [cytosol] | several | 3.6.3.21 | Pseudomonas_E_iridis_S37_bc32__testmultiplegenomes.RAST.CDS.3690 or Pseudomonas_E_iridis_S37_bc32__testmultiplegenomes.RAST.CDS.3691 or Pseudomonas_E_iridis_S37_bc32__testmultiplegenomes.RAST.CDS.3694 or Pseudomonas_E_iridis_S37_bc32__testmultiplegenomes.RAST.CDS.3692 | -
L-lysine transport out via proton antiport reversible | H+ [extracellular space] + L-lysine [cytosol] <-> H+ [cytosol] + L-lysine [extracellular space] | several | - | Pseudomonas_E_iridis_S37_bc32__testmultiplegenomes.RAST.CDS.394 or Pseudomonas_E_iridis_S37_bc32__testmultiplegenomes.RAST.CDS.1548 or Pseudomonas_E_iridis_S37_bc32__testmultiplegenomes.RAST.CDS.1061 or Pseudomonas_E_iridis_S37_bc32__testmultiplegenomes.RAST.CDS.2540 | -
magnesium transport via ABC system | ATP [cytosol] + H2O [cytosol] + magnesium [extracellular space] -> ADP [cytosol] + H+ [cytosol] + magnesium [cytosol] + phosphate [cytosol] | several | 3.6.3.2 | - | -
magnesium transport in/out via permease (no H+) | magnesium [cytosol] <-> magnesium [extracellular space] | several | - | Pseudomonas_E_iridis_S37_bc32__testmultiplegenomes.RAST.CDS.3162 or Pseudomonas_E_iridis_S37_bc32__testmultiplegenomes.RAST.CDS.3112 or Pseudomonas_E_iridis_S37_bc32__testmultiplegenomes.RAST.CDS.633 or Pseudomonas_E_iridis_S37_bc32__testmultiplegenomes.RAST.CDS.2165 | -